One subsystem of iCN718 strain model 400667.7, a genome-scale metabolic model of Acinetobacter baumannii strain 400667.7: 12 reactions and 10 genes.

1. L-Cystine Lysteine-lyase (deaminating), EC 4.4.1.1, 4.4.1.8, 4.4.1.
   L Cystine C6H12N2O4S2 + H2O => Ammonium + Pyruvate + Thiocysteine  (cytosol)
   Genes: ABAYE0405

2. D-cysteine desulfhydrase, EC 4.4.1.15
   D-Cysteine + H2O <=> Hydrogen sulfide + Ammonium + Pyruvate  (cytosol)
   Genes: ABAYE3037

3. Cysteine synthase, EC 2.5.1.47, 2.5.1.65
   O-Acetyl-L-serine + Hydrogen sulfide => Acetate + L-Cysteine + H+  (cytosol)
   Genes: ABAYE3184 or ABAYE3696

4. ASPA1
   L-Cysteate + 2-Oxoglutarate <=> Acetate + L-Glutamate  (cytosol)
   Genes: ABAYE0951

5. Cysteine transaminase, EC 2.6.1.1, 2.6.1.3
   L-Glutamate + Mercaptopyruvate => 2-Oxoglutarate + L-Cysteine  (cytosol)
   Genes: ABAYE0951

6. ASPA2
   3-Sulfino-L-alanine + 2-Oxoglutarate => 3-Sulfinopyruvate + L-Glutamate  (cytosol)
   Genes: ABAYE0951

7. Cysteine Desulfhydrase, EC 4.4.1.1, 4.4.1.28, 4.4.1.8
   L-Cysteine + H2O => Hydrogen sulfide + Ammonium + Pyruvate  (cytosol)
   Genes: ABAYE0405

8. Cysteinyl-tRNA synthetase, EC 6.1.1.15, 6.1.1.16
   ATP C10H12N5O13P3 + L-Cysteine + TRNA(Cys) => AMP C10H12N5O7P + L-Cysteinyl-tRNA(Cys) + Diphosphate  (cytosol)
   Genes: ABAYE2493

9. Serine O-acetyltransferase, EC 2.3.1.30
   Acetyl-CoA + L-Serine <=> O-Acetyl-L-serine + CoA  (cytosol)
   Genes: ABAYE2191 or ABAYE2248

10. O-acetyl-L-serine sulfhydrylase, EC 2.5.1.47
   O-Acetyl-L-serine + Thiosulfate => Acetate + S-Sulfo-L-cysteine  (cytosol)
   Genes: ABAYE3184 or ABAYE3696

11. Cysteine synthase  Thiosulfate, EC 2.5.1.47, 2.5.1.49, 4.2.99.8
   O-Acetyl-L-serine + Reduced thioredoxin + Thiosulfate => Acetate + L-Cysteine + H+ + Sulfite + Oxidized thioredoxin  (cytosol)
   Genes: ABAYE3184 or ABAYE3696 or ABAYE0264

12. L-Serine hydro-lyase, EC 4.3.1.17
   L-Serine => 2-Aminoacrylate + H2O  (cytosol)
   Genes: ABAYE2377

Genes: ABAYE0405, ABAYE2191, ABAYE2248, ABAYE3184, ABAYE3696, ABAYE2377, ABAYE2493, ABAYE3037, ABAYE0264, ABAYE0951

Subsystem: Cysteine metabolism